# Cardiolipin Biosynthesis CL(18:0/22:6(4Z,7Z,10Z,13Z,16Z,19Z)/22:6(4Z,7Z,10Z,13Z,16Z,19Z)/18:0) (SMP0093878, PW094899)

Organism: Rattus norvegicus
Category: Metabolic

## Summary
Cardiolipin (CL) is an important component of the inner mitochondrial membrane where it constitutes about 20% of the total lipid composition. It is essential for the optimal function of numerous enzymes that are involved in mitochondrial energy metabolism (Wikipedia). Cardiolipin biosynthesis occurs mainly in the mitochondria, but there also exists an alternative synthesis route for CDP-diacylglycerol that takes place in the endoplasmic reticulum. This second route may supplement this pathway. All membrane-localized enzymes are coloured dark green in the image. First, dihydroxyacetone phosphate (or glycerone phosphate) from glycolysis is used by the cytosolic enzyme glycerol-3-phosphate dehydrogenase [NAD(+)] to synthesize sn-glycerol 3-phosphate. Second, the mitochondrial outer membrane enzyme glycerol-3-phosphate acyltransferase esterifies an acyl-group to the sn-1 position of sn-glycerol 3-phosphate to form 1-acyl-sn-glycerol 3-phosphate (lysophosphatidic acid or LPA). Third, the enzyme 1-acyl-sn-glycerol-3-phosphate acyltransferase converts LPA into phosphatidic acid (PA or 1,2-diacyl-sn-glycerol 3-phosphate) by esterifying an acyl-group to the sn-2 position of the glycerol backbone. PA is then transferred to the inner mitochondrial membrane to continue cardiolipin synthesis. Fourth, magnesium-dependent phosphatidate cytidylyltransferase catalyzes the conversion of PA into CDP-diacylglycerol. Fifth, CDP-diacylglycerol--glycerol-3-phosphate 3-phosphatidyltransferase synthesizes phosphatidylglycerophosphate (PGP). Sixth, phosphatidylglycerophosphatase and protein-tyrosine phosphatase dephosphorylates PGP to form phosphatidylglycerol (PG). Last, cardiolipin synthase catalyzes the synthesis of cardiolipin by transferring a phosphatidyl group from a second CDP-diacylglycerol to PG. It requires a divalent metal cation cofactor.

## Steps
1. NADH + Dihydroxyacetone phosphate + Hydrogen Ion => NAD + Glycerol 3-phosphate; catalyst: Glycerol-3-phosphate dehydrogenase [NAD(+)], cytoplasmic (Gpd1l)
2. Stearoyl-CoA + Glycerol 3-phosphate => Coenzyme A + LPA(18:0/0:0); catalyst: Glycerol-3-phosphate acyltransferase 2, mitochondrial (Gpat2)
3. Docosahexaenoyl-CoA + LPA(18:0/0:0) => Coenzyme A + PA(18:0/22:6(4Z,7Z,10Z,13Z,16Z,19Z)); catalyst: 1-acylglycerol-3-phosphate O-acyltransferase 1
4. Transport: PA(18:0/22:6(4Z,7Z,10Z,13Z,16Z,19Z)) [Mitochondrial Outer Membrane] => PA(18:0/22:6(4Z,7Z,10Z,13Z,16Z,19Z)) [Mitochondrial Inner Membrane]
5. Cytidine triphosphate + PA(18:0/22:6(4Z,7Z,10Z,13Z,16Z,19Z)) => CDP-DG(18:0/22:6(4Z,7Z,10Z,13Z,16Z,19Z)) + Pyrophosphate; catalyst: Phosphatidate cytidylyltransferase (Cds2); EC 2.7.7.41
6. CDP-DG(18:0/22:6(4Z,7Z,10Z,13Z,16Z,19Z)) + Glycerol 3-phosphate => Cytidine monophosphate + PGP(18:0/22:6(4Z,7Z,10Z,13Z,16Z,19Z)); catalyst: CDP-diacylglycerol--glycerol-3-phosphate 3-phosphatidyltransferase (Pgs1); EC 2.7.8.5
7. Water + PGP(18:0/22:6(4Z,7Z,10Z,13Z,16Z,19Z)) => PG(18:0/22:6(4Z,7Z,10Z,13Z,16Z,19Z)) + Phosphate; catalyst: Phosphatidylglycerophosphatase and protein-tyrosine phosphatase 1 (Ptpmt1)
8. PG(18:0/22:6(4Z,7Z,10Z,13Z,16Z,19Z)) + CDP-DG(22:6(4Z,7Z,10Z,13Z,16Z,19Z)/18:0) => Cytidine monophosphate + CL(18:0/22:6(4Z,7Z,10Z,13Z,16Z,19Z)/22:6(4Z,7Z,10Z,13Z,16Z,19Z)/18:0); catalyst: Cardiolipin synthase (CMP-forming) (Crls1)

## Linked pathways
Glycolysis via Dihydroxyacetone phosphate

## Proteins
Phosphatidate cytidylyltransferase (Cds2, G3V8W2); Phosphatidylglycerophosphatase and protein-tyrosine phosphatase 1 (Ptpmt1, G3V7B6); CDP-diacylglycerol--glycerol-3-phosphate 3-phosphatidyltransferase (Pgs1, D4A5W8); Cardiolipin synthase (CMP-forming) (Crls1, Q5U2V5); Glycerol-3-phosphate dehydrogenase [NAD(+)] (Gpd1l, D3ZAP9); Glycerol-3-phosphate acyltransferase 2, mitochondrial (Gpat2, D3ZI76); 1-acylglycerol-3-phosphate O-acyltransferase 1

## Metabolites
CDP-DG(18:0/22:6(4Z,7Z,10Z,13Z,16Z,19Z)); CDP-DG(22:6(4Z,7Z,10Z,13Z,16Z,19Z)/18:0); CL(18:0/22:6(4Z,7Z,10Z,13Z,16Z,19Z)/22:6(4Z,7Z,10Z,13Z,16Z,19Z)/18:0); Coenzyme A; Cytidine monophosphate; Cytidine triphosphate; Dihydroxyacetone phosphate; Docosahexaenoyl-CoA; Glycerol 3-phosphate; Hydrogen Ion; LPA(18:0/0:0); NAD; NADH; PA(18:0/22:6(4Z,7Z,10Z,13Z,16Z,19Z)); PG(18:0/22:6(4Z,7Z,10Z,13Z,16Z,19Z)); PGP(18:0/22:6(4Z,7Z,10Z,13Z,16Z,19Z)); Phosphate; Pyrophosphate; Stearoyl-CoA; Water